One subsystem of AGORA2 Escherichia coli DEC5B, a genome-scale metabolic model of Escherichia coli DEC5B, version 2.01: 20 reactions and 26 genes.

reaction | equation | compartment | EC | gene rule | PMID
L-aspartate oxidase | L-aspartate + H2O + O2 -> Hydrogen peroxide + Ammonium + Oxaloacetate | cytosol | 1.4.3.16 | ECDEC5B_RS09855 or WP_001094279.1 | -
L-aspartate oxidase | L-aspartate + Fumarate -> H+ + Iminoaspartate + Succinate | cytosol | 1.4.3.16 | - | -
quinolinate synthase | Dihydroxyacetone phosphate + Iminoaspartate -> 2 H2O + phosphate + quinolinate(2-) | cytosol | 4.1.99.- | 868156.3.1007.peg | -
Nicotinate-Nucleotide Diphosphorylase (Carboxylating) | 2 H+ + 5-Phospho-alpha-D-ribose 1-diphosphate + quinolinate(2-) -> CO2 + Nicotinate D-ribonucleotide + Diphosphate | cytosol | 2.4.2.19 | 868156.3.223.peg | -
Nicotinate-Nucleotide Adenylyltransferase | ATP + H+ + Nicotinate D-ribonucleotide -> Deamino-NAD+ + Diphosphate | cytosol | 2.7.7.1, 2.7.7.18 | 868156.3.903.peg | -
NAD synthase (nh3) | ATP + Deamino-NAD+ + Ammonium -> AMP + H+ + NAD+ + Diphosphate | cytosol | 6.3.1.5, 6.3.5.1 | 868156.3.2296.peg | -
NAD Synthase (Glutamine-Hydrolysing) | ATP + Deamino-NAD+ + L-glutamine + H2O -> AMP + L-glutamate + H+ + NAD+ + Diphosphate | cytosol | 6.3.5.1 | WP_000970087.1 | -
Nicotinate-nucleotide dimethylbenzimidazole phosphoribosyltransferase | 5,6-Dimethylbenzimidazole + Nicotinate D-ribonucleotide -> N1-(5-Phospho-alpha-D-ribosyl)-5,6-dimethylbenzimidazole + H+ + Nicotinate | cytosol | 2.4.2.21 | WP_001193830.1 or ECDEC5B_RS12860 | -
NAPRTase | H+ + Nicotinate + 5-Phospho-alpha-D-ribose 1-diphosphate -> Nicotinate D-ribonucleotide + Diphosphate | cytosol | 2.4.2.11 | WP_001301736.1 or ECDEC5B_RS18860 | -
Nicotinate D-Ribonucleotide Phosphohydrolase | H2O + Nicotinate D-ribonucleotide -> Nicotinate D-ribonucleoside + phosphate | cytosol | 3.1.3.-, 3.1.3.5 | ECDEC5B_RS21485 | -
nucleotide phosphatase | H+ + Nicotinate + alpha-D-Ribose 1-phosphate <-> Nicotinate D-ribonucleoside + phosphate | cytosol | 2.4.2.1 | ECDEC5B_RS24230 or WP_000224877.1 | -
L-aspartate oxidase | L-aspartate + O2 -> Hydrogen peroxide + H+ + Iminoaspartate | cytosol | 1.4.3.16 | 868156.3.3300.peg | -
NAD Kinase | ATP + NAD+ -> ADP + H+ + NADP+ | cytosol | 2.7.1.23 | ECDEC5B_RS09455 | -
NAD kinase (dTTP) | dTTP + NAD+ -> dTDP + H+ + NADP+ | cytosol | 2.7.1.23 | ECDEC5B_RS09455 | -
NADP phosphatase | H2O + NADP+ -> NAD+ + phosphate | cytosol | 3.1.3.-, 3.1.3.1, 3.1.3.2 | WP_001359304.1 | -
nicotinamide-nucleotide adenylyltransferase | ATP + H+ + NMN -> NAD+ + Diphosphate | cytosol | 2.7.7.1, 2.7.7.18 | ECDEC5B_RS24200 or ECDEC5B_RS20550 | -
NMN phosphatase | ADP + H+ + NMN -> ATP + N-Ribosylnicotinamide | cytosol | 3.1.3.2 | ECDEC5B_RS24200 or ECDEC5B_RS24010 | -
Purine-Nucleoside Phosphorylase | phosphate + N-Ribosylnicotinamide <-> H+ + Nicotinamide + alpha-D-Ribose 1-phosphate | cytosol | 2.4.2.-, 2.4.2.1 | ECDEC5B_RS24230 or WP_000224877.1 | -
nicotinamidase | H2O + Nicotinamide -> Nicotinate + Ammonium | cytosol | 3.5.1.19 | ECDEC5B_RS14260 | -
NAD(P) transhydrogenase (B-specific) | NAD+ + NADPH <-> NADH + NADP+ | cytosol | 1.6.1.1 | (ECDEC5B_RS02450 or WP_001120810.1) or ECDEC5B_RS15275 or (ECDEC5B_RS15280 or WP_000014036.1) | -

Genes: ECDEC5B_RS09855, WP_001094279.1, 868156.3.3300.peg, ECDEC5B_RS09455, WP_001359304.1, 868156.3.2296.peg, WP_000970087.1, WP_001301736.1, ECDEC5B_RS18860, ECDEC5B_RS24200, ECDEC5B_RS20550, ECDEC5B_RS24010, ECDEC5B_RS14260, 868156.3.903.peg, WP_001193830.1, ECDEC5B_RS12860, 868156.3.223.peg, ECDEC5B_RS24230, WP_000224877.1, ECDEC5B_RS21485, 868156.3.1007.peg, ECDEC5B_RS02450, WP_001120810.1, ECDEC5B_RS15275, ECDEC5B_RS15280, WP_000014036.1

Subsystem: NAD metabolism